1386087.3 (emmamglass/Bacterial_Pathogens_GENRE_Database): Benzoate degradation
Organism: Neisseria meningitidis LNP21362
4 reactions and 3 genes.
The model file names no subsystems; reactions are grouped by the subsystem or pathway that their identifiers have in BiGG, VMH, KEGG or MetaCyc, so a group may be only a fragment of its pathway.
Gene identifiers with a prefix, such as rsc:RCFBP_11121, appear to be sequence matches in KEGG and can belong to other species.

- 4-Carboxymuconolactone + H+ → 3-oxoadipate-enol-lactone + CO2 in the cytosol. 4-Carboxymuconolactone carboxy-lyase (EC 4.1.1.44), encoded by rsc:RCFBP_11121.
- 2-Hydroxymuconate ⇌ 4-Oxalocrotonate in the cytosol. 4-oxalocrotonate tautomerase (EC 5.3.2.-, 5.3.2.6), encoded by nme:NMB1474.
- Benzoate + NADH + O2 + H+ → cis-1,2-dihydroxybenzoate + NAD in the cytosol. benzoate 1,2-dioxygenase (EC 1.14.12.10), encoded by bcen:DM39_5093.
- NADPH + O2 + H+ + Benzoate → NADP + cis-1,2-dihydroxybenzoate in the cytosol. rxn03898 (EC 1.14.12.10), encoded by bcen:DM39_5093.